Model Exported from COBRA Toolbox (pwendering/COMMIT), a genome-scale metabolic model of an organism or community that the file does not name: subsystems with one or two reactions
The model file names no subsystems; reactions are grouped by the subsystem or pathway that their identifiers have in BiGG, VMH, KEGG or MetaCyc, so a group may be only a fragment of its pathway.

lupulone and humulone biosynthesis
1. RXN-18446_c
   CoA + ATP + 3-Methylbutanoic acid => Diphosphate + AMP + Isovaleryl-CoA  (cytosol)
   Genes: Soil736|Soil736.peg.1360

glycogen degradation II
1. RXN-19947_c
   an α-limit dextrin => a debranched α-limit dextrin  (cytosol)
   Genes: Soil736|Soil736.peg.1446

superpathway of allantoin degradation in yeast
1. RXN-20065_c
   Allophanate + H2O => H+ + 2 Carbamate  (cytosol)
   Genes: Soil736|Soil736.peg.1443 or Soil736|Soil736.peg.1646

factor 420 biosynthesis
1. RXN-19229_c
   2 S-Adenosyl-L-methionine + L-Tyrosine + 4-(1-D-Ribitylamino)-5-aminouracil => 2 H+ + 2 Iminoglycine + 5'-Deoxyadenosine + L-Methionine + 5-amino-5-(4-hydroxybenzyl)-6-(D-ribitylimino)-5,6-dihydrouracil  (cytosol)
   Genes: Soil736|Soil736.peg.854
2. RXN-19230_c
   2 S-Adenosyl-L-methionine + 5-amino-5-(4-hydroxybenzyl)-6-(D-ribitylimino)-5,6-dihydrouracil => H+ + 2 Ammonium + 7,8-Didemethyl-8-hydroxy-5-deazariboflavin + 5'-Deoxyadenosine + L-Methionine  (cytosol)
   Genes: Soil736|Soil736.peg.3446

D-erythronate degradation II
1. RXN-18594_c
   ATP + 3-dehydro-D-erythronate => H+ + ADP + 3-dehydro-4-phospho-D-erythronate  (cytosol)
   Genes: Soil736|Soil736.peg.4652

D-erythronate degradation I
1. RXN-18589_c
   H+ + 3-dehydro-4-phospho-D-erythronate => CO2 + Dihydroxyacetone phosphate  (cytosol)
   Genes: Soil736|Soil736.peg.4642

Pyruvate metabolism
1. (S)-Lactate:oxygen 2-oxidoreductase(decarboxylating) (RXN-19631_c)
   L-Lactate + O2 => CO2 + H2O + Acetate  (cytosol)
   Genes: Soil736|Soil736.peg.854

Butanoate metabolism
1. Butanoate:CoA ligase (AMP-forming) (RXN-19193_c)
   CoA + ATP + Butyrate => Diphosphate + AMP + Butanoyl-CoA  (cytosol)
   Genes: Soil736|Soil736.peg.2711 or Soil736|Soil736.peg.95

ectoine degradation
1. L-Aspartate-4-semialdehyde:NAD+ oxidoreductase (RXN-18427_c)
   H2O + L-Aspartate 4-semialdehyde + NAD+ => 2 H+ + NADH + L-Aspartate  (cytosol)
   Genes: Soil736|Soil736.peg.5107